One subsystem of 1263012.0 (lanl/friendlyNets), a genome-scale metabolic model of Firmicutes bacterium CAG:24: 7 reactions and 5 genes.
The model file names no subsystems; reactions are grouped by the subsystem or pathway that their identifiers have in BiGG, VMH, KEGG or MetaCyc, so a group may be only a fragment of its pathway.

1. UDP-N-acetylmuramoyl-L-alanyl-D-glutamyl-L-lysine:alanyl-D-alanine, EC 6.3.2.10
   Ala-Ala + UDP-N-acetylmuramoyl-L-alanyl-gamma-D-glutamyl-L-lysine + ATP -> ADP + Phosphate + H+ + UDPMurAc(oyl-L-Ala-D-gamma-Glu-L-Lys-D-Ala-D-Ala)  (cytosol)
   Genes: CCY22999.1

2. UDPMurAc(oyl-L-Ala-D-gamma-Glu-L-Lys-D-Ala-D-Ala):undecaprenyl-phosphate phospho-N-acetylmuramoyl-pentapeptide-transferase, EC 2.7.8.13
   Undecaprenylphosphate + UDPMurAc(oyl-L-Ala-D-gamma-Glu-L-Lys-D-Ala-D-Ala) <-> MurAc(oyl-L-Ala-D-gamma-Glu-L-Lys-D-Ala-D-Ala)-diphospho- undecaprenol + UMP  (cytosol)
   Genes: CCY21341.1

3. UDP-N-acetylmuramoyl-L-alanyl-gamma-D-glutamyl-meso-2,6-diaminopimeloyl-D-alanyl-D-alanine:undecaprenyl-phosphate phospho-N-acetylmuramoyl-pentapeptide-transferase, EC 2.7.8.13
   UDP-N-acetylmuramoyl-L-alanyl-D-glutamyl-6-carboxy-L-lysyl-D-alanyl- D-alanine + Undecaprenylphosphate <-> UMP + Undecaprenyl-diphospho-N-acetylmuramoyl-L-alanyl-D-glutamyl-meso-2-6-diaminopimeloyl-D-alanyl-D-alanine  (cytosol)
   Genes: CCY21341.1

4. UDP-N-acetyl-D-glucosamine:undecaprenyl-diphospho-N-acetylmuramoyl-L-alanyl-gamma-D-glutamyl-meso-2,6-diaminopimeloyl-D-alanyl-D-alanine 4-beta-N-acetylglucosaminlytransferase, EC 2.4.1.227
   UDP-N-acetylglucosamine + Undecaprenyl-diphospho-N-acetylmuramoyl-L-alanyl-D-glutamyl-meso-2-6-diaminopimeloyl-D-alanyl-D-alanine <-> UDP + Undecaprenyl-diphospho-N-acetylmuramoyl--N-acetylglucosamine-L-ala-D-glu-meso-2-6-diaminopimeloyl-D-ala-D-ala  (cytosol)
   Genes: CCY21373.1

5. UDP-N-acetyl-D-glucosamine:N-acetyl-alpha-D-muramyl(oyl-L-Ala-gamma-D-Glu-L-Lys-D-Ala-D-Ala)-diphosphoundecaprenol 4-beta-N-acetylglucosaminlytransferase, EC 2.4.1.227
   UDP-N-acetylglucosamine + MurAc(oyl-L-Ala-D-gamma-Glu-L-Lys-D-Ala-D-Ala)-diphospho- undecaprenol <-> UDP + Undecaprenyl-diphospho-N-acetylmuramoyl-(N-acetylglucosamine)-L-alanyl-gamma-D-glutamyl-L-lysyl-D-alanyl-D-alanine  (cytosol)
   Genes: CCY21373.1

6. Undecaprenyl-diphospho-N-acetylmuramoyl-(N-acetylglucosamine)-L-alanyl-gamma-D-glutamyl-L-lysyl-D-alanyl-D-alanine:ammonia ligase (ADP-forming), EC 6.3.5.-
   Undecaprenyl-diphospho-N-acetylmuramoyl-(N-acetylglucosamine)-L-alanyl-gamma-D-glutamyl-L-lysyl-D-alanyl-D-alanine + ATP + NH3 -> Undecaprenyl-diphospho-N-acetylmuramoyl-(N-acetylglucosamine)-L-alanyl-D-isoglutaminyl-L-lysyl-D-alanyl-D-alanine + ADP + Phosphate + H+  (cytosol)
   Genes: CCY22949.1

7. Undecaprenyl-diphosphate phosphohydrolase, EC 3.6.1.27
   H2O + Bactoprenyl diphosphate -> Phosphate + 2 H+ + Undecaprenylphosphate  (cytosol)
   Genes: CCY21106.1

Subsystem: Peptidoglycan biosynthesis